(S)-lactate fermentation to propanoate, acetate and hydrogen in an organism or community that the file does not name
Subsystem of C_symbiosum (DriesClose/Validation-PaRMMoSaHN), a genome-scale metabolic model of an organism or community that the file does not name. It holds 7 reactions and 13 genes.

1. ATP:acetate phosphotransferase (rxn00225_c0), EC 2.7.2.1
   ATP + Acetate <-> ADP + Acetylphosphate  (cytosol)
   Genes: NOEMGP_01590

2. acetyl-CoA:phosphate acetyltransferase (rxn00173_c0), EC 2.3.1.8
   Phosphate + Acetyl-CoA <-> CoA + Acetylphosphate  (cytosol)
   Genes: NOEMGP_01585

3. (S)-Lactate:NAD+ oxidoreductase (rxn00499_c0), EC 1.1.1.27
   NAD + L-Lactate <-> H+ + Pyruvate + NADH  (cytosol)
   Genes: NOEMGP_17940 or NOEMGP_18285

4. Acetyl-CoA:formate C-acetyltransferase (rxn00157_c0), EC 2.3.1.54
   Pyruvate + CoA -> Acetyl-CoA + Formate  (cytosol)
   Genes: NOEMGP_10350

5. 3-Mercaptolactate:NAD+ oxidoreductase (rxn02228_c0), EC 1.1.1.27
   NAD + 3-Mercaptolactate <-> H+ + NADH + Mercaptopyruvate  (cytosol)
   Genes: NOEMGP_17940 or NOEMGP_18285

6. propanoyl-CoA:formate C-propanoyltransferase (rxn04794_c0), EC 2.3.1.54
   CoA + 2-Oxobutyrate -> Formate + Propionyl-CoA  (cytosol)
   Genes: NOEMGP_10350

7. methylmalonyl-CoA carboxy-lyase (rxn15539_c0), EC 4.1.1.9
   H+ + L-methylmalonyl-CoA -> CO2 + Propionyl-CoA  (cytosol)
   Genes: (NOEMGP_03755 or NOEMGP_09870 or NOEMGP_18310) and (NOEMGP_03770 or NOEMGP_04045 or NOEMGP_11075 or NOEMGP_14440 or NOEMGP_18325)

Genes: NOEMGP_10350, NOEMGP_01585, NOEMGP_01590, NOEMGP_17940, NOEMGP_18285, NOEMGP_03755, NOEMGP_09870, NOEMGP_18310, NOEMGP_03770, NOEMGP_04045, NOEMGP_11075, NOEMGP_14440, NOEMGP_18325